One subsystem of Path2Models BMID000000141015, a genome-scale metabolic model of Shewanella sp. (strain MR-4): 2 reactions and 3 genes.
The model assigns no subsystems; reactions are grouped by the KEGG pathway of their KEGG reaction, so a group may be only a fragment of its pathway. Arrows are two-way because the pipeline did not curate directions.

- H(+) + NADH(2-) + 3-oxoadipyl-CoA(5-) <=> 3-hydroxyadipyl-CoA + NAD(+) in the intracellular. (S)-3-hydroxyacyl-CoA:NAD+ oxidoreductase (EC 1.1.1.157, 1.1.1.35), encoded by Shewmr4_0018 or Shewmr4_1408 or MetaCyc_GI2N_18_MONOMER.
- H2O + 2,3-didehydroadipoyl-CoA <=> 3-hydroxyadipyl-CoA in the intracellular. (3S)-3-hydroxyacyl-CoA hydro-lyase (EC 4.2.1.17), encoded by Shewmr4_0018 or Shewmr4_1408.

Genes: Shewmr4_0018, Shewmr4_1408, MetaCyc_GI2N_18_MONOMER

Subsystem: Caprolactam degradation